One subsystem of Model Exported from COBRA Toolbox (emilpaulitz/PCM), a genome-scale metabolic model of an organism or community that the file does not name: 3 reactions and 14 genes.

1. uroporphyrinogen III decarboxylase d0, EC 4.1.1.37
   4 H+, proton + Uroporphyrinogen_III → 4 CO2, carbon dioxide + Coproporphyrinogen_III  (chloroplast)
   Genes: LOC113299183 or LOC113310709 or LOC113358403 or lcl_NC_039366.1_prot_XP_026415244.1_4246 or lcl_NC_039366.1_prot_XP_026415245.1_4247 or lcl_NC_039368.1_prot_XP_026426380.1_729 or lcl_NC_039368.1_prot_XP_026426381.1_730

2. coproporphyrinogen III oxidase d0, EC 1.3.3.3
   O2, oxygen + 2 H+, proton + Coproporphyrinogen_III → 2 H2O, water + 2 CO2, carbon dioxide + Protoporphyrinogen_IX  (chloroplast)
   Genes: LOC113275690 or LOC113281923 or LOC113322730 or lcl_NC_039361.1_prot_XP_026381017.1_2241 or lcl_NC_039362.1_prot_XP_026386609.1_1902 or lcl_NC_039368.1_prot_XP_026426654.1_2075

3. protoporphyrinogen-IX:oxygen oxidoreductase, EC 1.3.3.4
   3 O2, oxygen + Protoporphyrinogen_IX → 3 Hydrogen peroxide + Protoporphyrin  (chloroplast)
   Genes: LOC113347067

Subsystem: MetaCyc:heme b biosynthesis I (aerobic)